Path2Models BMID000000142355: Glyoxylate and dicarboxylate metabolism
Organism: Faecalibacterium prausnitzii SL3/3
13 reactions and 13 genes.
The model assigns no subsystems; reactions are grouped by the KEGG pathway of their KEGG reaction, so a group may be only a fragment of its pathway. Arrows are two-way because the pipeline did not curate directions.

1. isocitrate hydro-lyase (cis-aconitate-forming) (MNXR30609_i), EC 4.2.1.3
   H2O + cis-aconitate(3-) <=> isocitrate(3-)  (intracellular)
   Genes: FPR_28240

2. citrate hydro-lyase (cis-aconitate-forming) (MNXR443_i), EC 4.2.1.3, 4.2.1.4
   H2O + cis-aconitate(3-) <=> citrate  (intracellular)
   Genes: FPR_28240

3. acetyl-CoA:oxaloacetate C-acetyltransferase (thioester-hydrolysing) (MNXR1298_i), EC 2.3.3.1, 2.3.3.3, 4.1.3.7
   H2O + acetyl-CoA(4-) + oxaloacetate <=> H(+) + CoA + citrate  (intracellular)
   Genes: FPR_01920 or FPR_26140

4. Acetyl-CoA:acetyl-CoA C-acetyltransferase (MNXR341_i), EC 2.3.1.16, 2.3.1.9
   CoA + acetoacetyl-CoA(4-) <=> 2 acetyl-CoA(4-)  (intracellular)
   Genes: FPR_29580

5. L-Glutamate:ammonia ligase (ADP-forming) (MNXR32767_i), EC 6.3.1.2
   H(+) + L-glutamine zwitterion + ADP + phosphate <=> NH4(+) + ATP + L-glutamate  (intracellular)
   Genes: FPR_29000 or FPR_29010

6. 4-hydroxy-2-oxoglutarate glyoxylate-lyase (pyruvate-forming) (MNXR1487_i), EC 4.1.1.3, 4.1.2.14, 4.1.3.16
   pyruvate + glyoxylate <=> 4-hydroxy-2-oxoglutarate(2-)  (intracellular)
   Genes: FPR_14560

7. 1,2-Ethanediol:NAD+ oxidoreductase (MNXR14888_i), EC 1.1.1.77
   H(+) + NADH(2-) + glycolaldehyde <=> ethylene glycol + NAD(+)  (intracellular)
   Genes: FPR_25610

8. D-Glycerate:NAD+ 2-oxidoreductase (MNXR2769_i), EC 1.1.1.26, 1.1.1.29, 1.1.1.79, 1.1.1.81
   H(+) + NADH(2-) + 3-hydroxypyruvate <=> D-glycerate + NAD(+)  (intracellular)
   Genes: FPR_20120

9. D-Glycerate:NADP+ 2-oxidoreductase (MNXR3016_i), EC 1.1.1.79, 1.1.1.81, 1.1.1.92
   H(+) + 3-hydroxypyruvate + NADPH <=> D-glycerate + NADP(+)  (intracellular)
   Genes: FPR_20120

10. 2-Phosphoglycolate phosphohydrolase (MNXR4193_i), EC 3.1.3.18
   H2O + 2-phosphonatoglycolate(3-) <=> glycolate + phosphate  (intracellular)
   Genes: FPR_08970 or FPR_24590

11. (3R)-3-Hydroxybutanoyl-CoA hydro-lyase (MNXR154_i), EC 1.1.1.36, 4.2.1.55
   H2O + crotonoyl-CoA(4-) <=> (R)-3-hydroxybutanoyl-CoA(4-)  (intracellular)
   Genes: FPR_29590

12. 5,10-Methylenetetrahydrofolate:glycine hydroxymethyltransferase (MNXR2619_i), EC 2.1.2.1
   (6R)-5,10-methylenetetrahydrofolate + H2O + glycine <=> L-serine + (6S)-5,6,7,8-tetrahydrofolate  (intracellular)
   Genes: FPR_28030

13. L-Serine:glyoxylate aminotransferase (MNXR5465_i), EC 2.6.1.45
   L-serine + glyoxylate <=> glycine + 3-hydroxypyruvate  (intracellular)
   Genes: FPR_28030

Genes: FPR_28240, FPR_01920, FPR_26140, FPR_29580, FPR_29000, FPR_29010, FPR_28030, FPR_20120, FPR_14560, FPR_25610, FPR_08970, FPR_24590, FPR_29590